formaldehyde assimilation II (assimilatory RuMP Cycle) in an organism or community that the file does not name
Subsystem of miBC2022_Anaerocaecibacter_muris_CLA_AA_M11-draft (thh32/MiMiC2), a genome-scale metabolic model of an organism or community that the file does not name. It holds 34 reactions and 5 genes.

1. D-Fructose 1-phosphate D-glyceraldehyde-3-phosphate-lyase (rxn01870_c0), EC 4.1.2.13, 4.1.2.7
   D-fructose-1-phosphate <=> Glycerone-phosphate + D-Glyceraldehyde  (cytosol)
   Genes: NODE_9_length_69915_cov_456.240528_3189_4106

2. D-fructose-1,6-bisphosphate D-glyceraldehyde-3-phosphate-lyase (glycerone-phosphate-forming) (rxn00786_c0), EC 4.1.2.13, 4.1.2.7
   D-fructose-1,6-bisphosphate <=> Glycerone-phosphate + Glyceraldehyde3-phosphate  (cytosol)
   Genes: NODE_9_length_69915_cov_456.240528_3189_4106

3. Sedoheptulose 1,7-bisphosphate D-glyceraldehyde-3-phosphate-lyase (rxn01334_c0), EC 4.1.2.13, 4.1.2.7
   Sedoheptulose 1,7-bisphosphate <=> Glycerone-phosphate + D-Erythrose4-phosphate  (cytosol)
   Genes: NODE_9_length_69915_cov_456.240528_3189_4106

4. beta-D-fructose-1,6-bisphosphate D-glyceraldehyde-3-phosphate-lyase (glycerone-phosphate-forming) (rxn15116_c0), EC 4.1.2.13, 4.1.2.7
   1,6-di-O-phosphonato-beta-D-fructofuranose <=> Glycerone-phosphate + Glyceraldehyde3-phosphate  (cytosol)
   Genes: NODE_9_length_69915_cov_456.240528_3189_4106

5. D-Fructose 6-phosphate:D-glyceraldehyde-3-phosphate glycolaldehyde transferase (rxn00785_c0), EC 2.2.1.1
   D-fructose-6-phosphate + Glyceraldehyde3-phosphate <=> D-Xylulose5-phosphate + D-Erythrose4-phosphate  (cytosol)
   Genes: NODE_1_length_400106_cov_444.264081_167497_169449

6. D-Ribulose-5-phosphate 3-epimerase (rxn01116_c0), EC 5.1.3.1
   D-Ribulose5-phosphate <=> D-Xylulose5-phosphate  (cytosol)
   Genes: NODE_5_length_175385_cov_428.275281_60993_61625

7. Sedoheptulose-7-phosphate:D-glyceraldehyde-3-phosphate glycolaldehyde transferase (rxn01200_c0), EC 2.2.1.1
   Glyceraldehyde3-phosphate + Sedoheptulose7-phosphate <=> ribose-5-phosphate + D-Xylulose5-phosphate  (cytosol)
   Genes: NODE_1_length_400106_cov_444.264081_167497_169449

8. D-ribose-5-phosphate aldose-ketose-isomerase (rxn00777_c0), EC 5.3.1.6
   ribose-5-phosphate <=> D-Ribulose5-phosphate  (cytosol)

9. D-ribose-5-phosphate aldose-ketose-isomerase (rxn15114_c0), EC 5.3.1.6
   alpha-D-Ribose 5-phosphate <=> D-Ribulose5-phosphate  (cytosol)

10. sedoheptulose-7-phosphate:D-glyceraldehyde-3-phosphate glycolaldehydetransferase (rxn04443_c0), EC 2.2.1.1
   ribose-5-phosphate + Aminofructose 6-phosphate <=> Sedoheptulose7-phosphate + Iminoerythrose 4-phosphate  (cytosol)
   Genes: NODE_1_length_400106_cov_444.264081_167497_169449

11. sedoheptulose-7-phosphate:D-glyceraldehyde-3-phosphate glyceronetransferase (rxn01333_c0), EC 2.2.1.2
   Glyceraldehyde3-phosphate + Sedoheptulose7-phosphate <=> D-fructose-6-phosphate + D-Erythrose4-phosphate  (cytosol)

12. ATP:D-fructose-6-phosphate 1-phosphotransferase (rxn00545_c0), EC 2.7.1.11
   ATP + D-fructose-6-phosphate => H+ + ADP + D-fructose-1,6-bisphosphate  (cytosol)
   Genes: NODE_4_length_245957_cov_455.858618_98830_97778 or NODE_9_length_69915_cov_456.240528_5557_4601

13. CTP:D-fructose-6-phosphate 1-phosphotransferase (rxn00554_c0), EC 2.7.1.11
   CTP + D-fructose-6-phosphate => H+ + CDP + D-fructose-1,6-bisphosphate  (cytosol)
   Genes: NODE_4_length_245957_cov_455.858618_98830_97778 or NODE_9_length_69915_cov_456.240528_5557_4601

14. UTP:D-fructose-6-phosphate 1-phosphotransferase (rxn00556_c0), EC 2.7.1.11
   UTP + D-fructose-6-phosphate => H+ + UDP + D-fructose-1,6-bisphosphate  (cytosol)
   Genes: NODE_4_length_245957_cov_455.858618_98830_97778 or NODE_9_length_69915_cov_456.240528_5557_4601

15. ITP:D-fructose-6-phosphate 1-phosphotransferase (rxn00557_c0), EC 2.7.1.11
   ITP + D-fructose-6-phosphate => H+ + IDP + D-fructose-1,6-bisphosphate  (cytosol)
   Genes: NODE_4_length_245957_cov_455.858618_98830_97778 or NODE_9_length_69915_cov_456.240528_5557_4601

16. beta-D-Fructose 6-phosphate:D-glyceraldehyde-3-phosphate glycolaldehyde transferase (rxn15271_c0), EC 2.2.1.1
   Glyceraldehyde3-phosphate + 6-O-phosphonato-beta-D-fructofuranose <=> D-Xylulose5-phosphate + D-Erythrose4-phosphate  (cytosol)
   Genes: NODE_1_length_400106_cov_444.264081_167497_169449

17. D-xylulose-5-phosphate:thiamin diphosphate glycolaldehydetransferase (rxn04676_c0), EC 2.2.1.1
   TPP + D-Xylulose5-phosphate <=> Glyceraldehyde3-phosphate + 2-(1,2-Dihydroxyethyl)-TPP  (cytosol)
   Genes: NODE_1_length_400106_cov_444.264081_167497_169449

18. Sedoheptulose-7-phosphate:D-glyceraldehyde-3-phosphate glycolaldehyde transferase (rxn15228_c0), EC 2.2.1.1
   Glyceraldehyde3-phosphate + Sedoheptulose7-phosphate <=> D-Xylulose5-phosphate + alpha-D-Ribose 5-phosphate  (cytosol)
   Genes: NODE_1_length_400106_cov_444.264081_167497_169449

19. sedoheptulose-7-phosphate:D-glyceraldehyde-3-phosphate glycolaldehydetransferase (rxn15630_c0), EC 2.2.1.1
   Aminofructose 6-phosphate + alpha-D-Ribose 5-phosphate <=> Sedoheptulose7-phosphate + Iminoerythrose 4-phosphate  (cytosol)
   Genes: NODE_1_length_400106_cov_444.264081_167497_169449

20. ATP:Sedoheptulose 7-phosphate 1-phosphotransferase (rxn01343_c0), EC 2.7.1.11
   ATP + Sedoheptulose7-phosphate => H+ + ADP + Sedoheptulose 1,7-bisphosphate  (cytosol)
   Genes: NODE_4_length_245957_cov_455.858618_98830_97778 or NODE_9_length_69915_cov_456.240528_5557_4601

21. CTP:Sedoheptulose 7-phosphate 1-phosphotransferase (rxn01346_c0), EC 2.7.1.11
   CTP + Sedoheptulose7-phosphate => H+ + CDP + Sedoheptulose 1,7-bisphosphate  (cytosol)
   Genes: NODE_4_length_245957_cov_455.858618_98830_97778 or NODE_9_length_69915_cov_456.240528_5557_4601

22. UTP:Sedoheptulose 7-phosphate 1-phosphotransferase (rxn01347_c0), EC 2.7.1.11
   UTP + Sedoheptulose7-phosphate => H+ + UDP + Sedoheptulose 1,7-bisphosphate  (cytosol)
   Genes: NODE_4_length_245957_cov_455.858618_98830_97778 or NODE_9_length_69915_cov_456.240528_5557_4601

23. ITP:Sedoheptulose 7-phosphate 1-phosphotransferase (rxn01348_c0), EC 2.7.1.11
   ITP + Sedoheptulose7-phosphate => H+ + IDP + Sedoheptulose 1,7-bisphosphate  (cytosol)
   Genes: NODE_4_length_245957_cov_455.858618_98830_97778 or NODE_9_length_69915_cov_456.240528_5557_4601

24. D-Sedoheptulose-7-phosphate:thiamin diphosphate glycolaldehydetransferase (rxn04678_c0), EC 2.2.1.1
   TPP + Sedoheptulose7-phosphate <=> ribose-5-phosphate + 2-(1,2-Dihydroxyethyl)-TPP  (cytosol)
   Genes: NODE_1_length_400106_cov_444.264081_167497_169449

25. D-Sedoheptulose-7-phosphate:thiamin diphosphate glycolaldehydetransferase (rxn15640_c0), EC 2.2.1.1
   TPP + Sedoheptulose7-phosphate <=> 2-(1,2-Dihydroxyethyl)-TPP + alpha-D-Ribose 5-phosphate  (cytosol)
   Genes: NODE_1_length_400106_cov_444.264081_167497_169449

26. ATP:D-tagatose-6-phosphate 1-phosphotransferase (rxn02314_c0), EC 2.7.1.11
   ATP + D-Tagatose 6-phosphate => H+ + ADP + D-Tagatose 1,6-biphosphate  (cytosol)
   Genes: NODE_4_length_245957_cov_455.858618_98830_97778 or NODE_9_length_69915_cov_456.240528_5557_4601

27. CTP:D-Tagatose 6-phosphate 1-phosphotransferase (rxn02315_c0), EC 2.7.1.11
   CTP + D-Tagatose 6-phosphate => H+ + CDP + D-Tagatose 1,6-biphosphate  (cytosol)
   Genes: NODE_4_length_245957_cov_455.858618_98830_97778 or NODE_9_length_69915_cov_456.240528_5557_4601

28. UTP:D-Tagatose 6-phosphate 1-phosphotransferase (rxn02316_c0), EC 2.7.1.11
   UTP + D-Tagatose 6-phosphate => H+ + UDP + D-Tagatose 1,6-biphosphate  (cytosol)
   Genes: NODE_4_length_245957_cov_455.858618_98830_97778 or NODE_9_length_69915_cov_456.240528_5557_4601

29. ITP:D-Tagatose 6-phosphate 1-phosphotransferase (rxn02317_c0), EC 2.7.1.11
   ITP + D-Tagatose 6-phosphate => H+ + IDP + D-Tagatose 1,6-biphosphate  (cytosol)
   Genes: NODE_4_length_245957_cov_455.858618_98830_97778 or NODE_9_length_69915_cov_456.240528_5557_4601

30. CTP:D-fructose-6-phosphate 1-phosphotransferase (rxn15063_c0), EC 2.7.1.11
   CTP + 6-O-phosphonato-beta-D-fructofuranose => H+ + CDP + 1,6-di-O-phosphonato-beta-D-fructofuranose  (cytosol)
   Genes: NODE_4_length_245957_cov_455.858618_98830_97778 or NODE_9_length_69915_cov_456.240528_5557_4601

31. UTP:D-fructose-6-phosphate 1-phosphotransferase (rxn15065_c0), EC 2.7.1.11
   UTP + 6-O-phosphonato-beta-D-fructofuranose => H+ + UDP + 1,6-di-O-phosphonato-beta-D-fructofuranose  (cytosol)
   Genes: NODE_4_length_245957_cov_455.858618_98830_97778 or NODE_9_length_69915_cov_456.240528_5557_4601

32. ITP:D-fructose-6-phosphate 1-phosphotransferase (rxn15066_c0), EC 2.7.1.11
   ITP + 6-O-phosphonato-beta-D-fructofuranose => H+ + IDP + 1,6-di-O-phosphonato-beta-D-fructofuranose  (cytosol)
   Genes: NODE_4_length_245957_cov_455.858618_98830_97778 or NODE_9_length_69915_cov_456.240528_5557_4601

33. ATP:D-fructose-6-phosphate 1-phosphotransferase (rxn15493_c0), EC 2.7.1.11
   ATP + 6-O-phosphonato-beta-D-fructofuranose => H+ + ADP + 1,6-di-O-phosphonato-beta-D-fructofuranose  (cytosol)
   Genes: NODE_4_length_245957_cov_455.858618_98830_97778 or NODE_9_length_69915_cov_456.240528_5557_4601

34. Ribulose Phosphate 3 Epimerase (rxn33862_c0), EC 5.1.3.1
   L-ribulose-5-phosphate <=> L-Xylulose 5-phosphate  (cytosol)
   Genes: NODE_5_length_175385_cov_428.275281_60993_61625

Genes: NODE_4_length_245957_cov_455.858618_98830_97778, NODE_9_length_69915_cov_456.240528_5557_4601, NODE_1_length_400106_cov_444.264081_167497_169449, NODE_9_length_69915_cov_456.240528_3189_4106, NODE_5_length_175385_cov_428.275281_60993_61625